De Novo Triacylglycerol Biosynthesis TG(22:0/15:0/20:1(11Z)) (SMP0019506, PW020381)

Organism: Homo sapiens
Category: Metabolite Pathway / Metabolic

Description
A triglyceride (TG, triacylglycerol, TAG, or triacylglyceride) is an ester derived from glycerol and three fatty acids. Triglycerides are the main constituents of body fat in humans and other animals, as well as vegetable fat. They are also present in the blood to enable the bidirectional transference of adipose fat and blood glucose from the liver, and are a major component of human skin oils. (Wikipedia) De novo biosynthesis of triglycerides is also known as the phosphatidic acid pathway, and it is mainly associated with the liver and adipose tissue. All membrane-localized enzymes are coloured dark green in the image. First, dihydroxyacetone phosphate (or glycerone phosphate) from glycolysis is used by the cytosolic enzyme glycerol-3-phosphate dehydrogenase [NAD(+)] to synthesize sn-glycerol 3-phosphate. Second, the mitochondrial outer membrane enzyme glycerol-3-phosphate acyltransferase esterifies an acyl-group to the sn-1 position of sn-glycerol 3-phosphate to form 1-acyl-sn-glycerol 3-phosphate (lysophosphatidic acid or LPA). The next three steps are localized to the endoplasmic reticulum membrane. The enzyme 1-acyl-sn-glycerol-3-phosphate acyltransferase converts LPA into phosphatidic acid (1,2-diacyl-sn-glycerol 3-phosphate) by esterifying an acyl-group to the sn-2 position of the glycerol backbone. Next, magnesium-dependent phosphatidate phosphatase catalyzes the conversion of phosphatidic acid into diacylglycerol. Last, the enzyme diacylglycerol O-acyltransferase synthesizes triacylglycerol from diacylglycerol and a fatty acyl-CoA.

Reactions and transport
1. NADH + Dihydroxyacetone phosphate + Hydrogen Ion => NAD + Glycerol 3-phosphate; catalyst: Glycerol-3-phosphate dehydrogenase [NAD(+)], cytoplasmic (GPD1)
2. Docosanoyl-CoA + Glycerol 3-phosphate => Coenzyme A + LPA(22:0/0:0); catalyst: Glycerol-3-phosphate acyltransferase 1, mitochondrial (GPAM)
3. Pentadecanoyl-CoA + LPA(22:0/0:0) => Coenzyme A + PA(22:0/15:0); catalyst: 1-acyl-sn-glycerol-3-phosphate acyltransferase alpha (AGPAT1)
4. Water + PA(22:0/15:0) => DG(22:0/15:0/0:0) + Phosphate; catalyst: Phosphatidate phosphatase LPIN1 (LPIN1)
5. DG(22:0/15:0/0:0) + Gondoyl-CoA => Coenzyme A + TG(22:0/15:0/20:1(11Z)); catalyst: Diacylglycerol O-acyltransferase 1 (DGAT1)

Linked pathways
Glycolysis via Dihydroxyacetone phosphate

Proteins
Glycerol-3-phosphate acyltransferase 1, mitochondrial (GPAM, Q9HCL2); Glycerol-3-phosphate dehydrogenase [NAD(+)], cytoplasmic (GPD1, P21695); 1-acyl-sn-glycerol-3-phosphate acyltransferase alpha (AGPAT1, Q99943); Diacylglycerol O-acyltransferase 1 (DGAT1, O75907); Phosphatidate phosphatase LPIN1 (LPIN1, Q14693)

Metabolites
Coenzyme A; DG(22:0/15:0/0:0); Dihydroxyacetone phosphate; Docosanoyl-CoA; Glycerol 3-phosphate; Gondoyl-CoA; Hydrogen Ion; LPA(22:0/0:0); NAD; NADH; PA(22:0/15:0); Pentadecanoyl-CoA; Phosphate; TG(22:0/15:0/20:1(11Z)); Water

References
PMID 18238778, PMID 21873652, PMID 16214399, PMID 8944226, PMID 24549054, PMID 7772607, PMID 14702039, PMID 17974005